One subsystem of Path2Models BMID000000141041, a genome-scale metabolic model of Scheffersomyces stipitis (strain ATCC 58785 / CBS 6054 / NBRC 10063 / NRRL Y-11545): 2 reactions and 4 genes.
The model assigns no subsystems; reactions are grouped by the KEGG pathway of their KEGG reaction, so a group may be only a fragment of its pathway. Arrows are two-way because the pipeline did not curate directions.

1. salicylate,NADH:oxygen oxidoreductase (1-hydroxylating, decarboxylating), EC 1.14.13.1
   2 H(+) + NADH(2-) + salicylate + dioxygen <=> CO(2) + catechol + H2O + NAD(+)  (intracellular)
   Genes: NHG3 or NHG1.1 or NHG2 or NHG1.2

2. 1-hydroxy-2-naphthoate,NADH:oxygen oxidoreductase (2-hydroxylating, decarboxylating), EC 1.14.13.1, 1.14.13.135
   2 H(+) + NADH(2-) + 1-hydroxy-2-naphthoate + dioxygen <=> CO(2) + H2O + NAD(+) + naphthalene-1,2-diol  (intracellular)
   Genes: NHG3 or NHG1.1 or NHG2 or NHG1.2

Subsystem: Polycyclic aromatic hydrocarbon degradation